Phenylalanine, tyrosine and tryptophan biosynthesis in an organism or community that the file does not name
Subsystem of iPB890 (Fxe/biomodels), a genome-scale metabolic model of an organism or community that the file does not name. It holds 21 reactions and 30 genes.

1. (S)-3-Hydroxytetradecanoyl-CoA hydro-lyase (RR04086), EC 2.4.2.18
   (S)-3-Hydroxytetradecanoyl-CoA <-> H2O + trans-Tetradec-2-enoyl-CoA  (cytoplasm)
   Genes: PST1726 or PST3215 or PST1213 or PST1648 or PST2249

2. MurAc(oyl-L-Ala-D-gamma-Glu-L-Lys-D-Ala-D-Ala)-diphospho-undecaprenol (RR03047), EC 4.1.2.8, 4.2.1.20
   MurAc(oyl-L-Ala-D-gamma-Glu-L-Lys-D-Ala-D-Ala)-diphospho-undecaprenol + UDP-N-acetyl-D-glucosamine <-> UDP + Undecaprenyl-diphospho-N-acetylmuramoyl-(N-acetylglucosamine)-L-alanyl-gamma-D-glutamyl-L-lysyl-D-alanyl-D-alanine + H+  (cytoplasm)
   Genes: PST1082

3. D-Fructose 1-phosphate D-glyceraldehyde-3-phosphate-lyase (RR01486), EC 1.1.1.25, 1.1.1.282
   D-Fructose 1-phosphate <-> D-Glyceraldehyde + Dihydroxyacetone phosphate  (cytoplasm)
   Genes: PST3916

4. zinc transport in via ABC system (IR10081), EC 4.2.1.20
   Zinc [extracellular] + H2O [cytoplasm] + ATP [cytoplasm] -> ADP [cytoplasm] + Orthophosphate [cytoplasm] + Zinc [cytoplasm] + H+ [cytoplasm]
   Genes: PST0042 and PST0041 and PST0044

5. 2-Amino-4-hydroxy-6-hydroxymethyl-7,8-dihydropteridine:4-aminobenzoate2-amino-4-hydroxydihydropteridine-6-methenyltransferase (IR01734), EC 2.6.1.57, 2.6.1.78
   2-Amino-4-hydroxy-6-hydroxymethyl-7,8-dihydropteridine + 4-Aminobenzoate -> H2O + Dihydropteroate  (cytoplasm)
   Genes: PST3318

6. NADPH quinone oxidoreductase (IR09978), EC 4.1.1.48
   Ubiquinone-8 + NADPH + H+ -> Ubiquinol-8 + NADP+  (cytoplasm)
   Genes: PST1625

7. carboxyphosphonoenolpyruvate phosphonomutase (IR09942), EC 4.2.3.4
   1-Carboxyvinyl carboxyphosphonate + H+ -> 3-(Hydrohydroxyphosphoryl)pyruvate + CO2  (cytoplasm)
   Genes: PST2034

8. L-Arogenate hydro-lyase (decarboxylating) (IR00394), EC 4.2.1.51, 4.2.1.91
   L-Arogenate -> L-Phenylalanine + H2O + CO2  (cytoplasm)
   Genes: PST2341

9. Phenylalanyl-tRNA synthetase (IR10057), EC 4.1.3.27
   L-Phenylalanine + tRNA(Phe) + ATP -> Pyrophosphate + L-Phenylalanyl-tRNA(Phe) + AMP  (cytoplasm)
   Genes: PST2365 and PST2364

10. L-Phenylalanine,tetrahydrobiopterin:oxygen oxidoreductase(4-hydroxylating) (IR01001), EC 1.14.16.1
   L-Phenylalanine + Oxygen + Tetrahydrobiopterin -> H2O + L-Tyrosine + Dihydrobiopterin  (cytoplasm)
   Genes: PST3562

11. Phosphoenolpyruvate:D-erythrose-4-phosphateC-(1-carboxyvinyl)transferase (phosphate hydrolysing,2-carboxy-2-oxoethyl-forming) (IR01017), EC 2.5.1.54
   H2O + D-Erythrose 4-phosphate + Phosphoenolpyruvate -> Orthophosphate + 2-Dehydro-3-deoxy-D-arabino-heptonate 7-phosphate  (cytoplasm)
   Genes: PST1277 or PST2024 or PST2510

12. N-(5-Phospho-beta-D-ribosyl)anthranilate ketol-isomerase (IR02024), EC 5.3.1.24
   N-(5-Phospho-D-ribosyl)anthranilate -> 1-(2-Carboxyphenylamino)-1'-deoxy-D-ribulose 5'-phosphate  (cytoplasm)
   Genes: PST1779

13. ATP:shikimate 3-phosphotransferase (IR01357), EC 2.7.1.71
   Shikimate + ATP -> ADP + H+ + Shikimate 3-phosphate  (cytoplasm)
   Genes: PST0558

14. Phosphoenolpyruvate:3-phosphoshikimate5-O-(1-carboxyvinyl)-transferase (RR01999), EC 2.5.1.19
   Phosphoenolpyruvate + Shikimate 3-phosphate <-> 5-O-(1-Carboxyvinyl)-3-phosphoshikimate + Orthophosphate  (cytoplasm)
   Genes: PST2339

15. 5-O-(1-Carboxyvinyl)-3-phosphoshikimate phosphate-lyase (IR00945), EC 4.2.3.5
   5-O-(1-Carboxyvinyl)-3-phosphoshikimate -> Orthophosphate + Chorismate  (cytoplasm)
   Genes: PST2433

16. Chorismate pyruvatemutase (IR00946), EC 5.4.99.5
   Chorismate -> Prephenate  (cytoplasm)
   Genes: PST2341

17. Prephenate hydro-lyase (decarboxylating) (IR00841), EC 4.2.1.51, 4.2.1.91
   Prephenate + H+ -> Phenylpyruvate + H2O + CO2  (cytoplasm)
   Genes: PST2341

18. Prephenate:NAD+ oxidoreductase(decarboxylating) (IR00955), EC 1.3.1.12
   Prephenate + NAD+ -> 3-(4-Hydroxyphenyl)pyruvate + CO2 + NADH  (cytoplasm)
   Genes: PST2339

19. chorismate pyruvate-lyase (amino-accepting; anthranilate-forming) (R00985), EC 4.1.3.27
   Chorismate + NH4+ -> H2O + Pyruvate + Anthranilate  (cytoplasm)
   Genes: PST0744 and PST0745

20. 3-Dehydroquinate hydro-lyase (RR01747), EC 4.2.1.10
   3-Dehydroquinate <-> H2O + 3-Dehydroshikimate  (cytoplasm)
   Genes: PST3272

21. L-serine hydro-lyase (adding indole; L-tryptophan-forming) (R00674), EC 4.2.1.20, 4.2.1.122
   L-Serine + Indole <-> H2O + L-Tryptophan  (cytoplasm)
   Genes: PST2896 and PST1743 or PST2896 and PST2895